# Carbon fixation in photosynthetic organisms - Zobellella sp. An-6
KEGG pathway zon00710
Organism: Zobellella sp. An-6 (Prokaryotes > Bacteria > other Gammaproteobacteria > Aeromonadales)
Projected from a reference pathway through KEGG orthologs, so not all of it need apply to this organism.
Only part of this genome's gene assignments is listed here.
Class: Metabolism > Energy metabolism

Reactions
* 3-Phospho-D-glyceroyl phosphate => D-Glyceraldehyde 3-phosphate. D-Glyceraldehyde 3-phosphate + Orthophosphate + NAD+ <=> 3-Phospho-D-glyceroyl phosphate + NADH + H+ (R01061, EC 1.2.1.12). Catalysed by glyceraldehyde 3-phosphate dehydrogenase (phosphorylating): gapA (ACT7DK_13815).
